Path2Models BMID000000140987: Butirosin and neomycin biosynthesis
Organism: Staphylococcus aureus subsp. aureus VC40
3 reactions and 2 genes.
The model assigns no subsystems; reactions are grouped by the KEGG pathway of their KEGG reaction, so a group may be only a fragment of its pathway. Arrows are two-way because the pipeline did not curate directions.

1. ATP:D-glucose 6-phosphotransferase (MNXR2720_i), EC 2.7.1.1, 2.7.1.2
   H(+) + beta-D-glucose 6-phosphate(2-) + ADP <=> ATP + D-glucopyranose  (intracellular)
   Genes: SAVC_06980

2. FMNH2:NADP+ oxidoreductase (MNXR55424_i), EC 1.5.1.-, 1.5.1.29, 1.5.1.38, 1.5.1.39
   2 H(+) + flavin mononucleotide + NADPH <=> FMNH2 + NADP(+)  (intracellular)
   Genes: SAVC_01445

3. FMNH2:NAD+ oxidoreductase (MNXR55427_i), EC 1.5.1.-, 1.5.1.29, 1.5.1.39, 1.5.1.41, 1.5.1.42
   2 H(+) + NADH(2-) + flavin mononucleotide <=> FMNH2 + NAD(+)  (intracellular)
   Genes: SAVC_01445